Cardiolipin Biosynthesis CL(a-13:0/a-15:0/i-17:0/a-13:0)[rac] (SMP0360677)

Organism: Homo sapiens
Category: Metabolite Pathway / Metabolic

Description
Cardiolipin (CL) is an important component of the inner mitochondrial membrane where it constitutes about 20% of the total lipid composition. It is essential for the optimal function of numerous enzymes that are involved in mitochondrial energy metabolism (Wikipedia). Cardiolipin biosynthesis occurs mainly in the mitochondria, but there also exists an alternative synthesis route for CDP-diacylglycerol that takes place in the endoplasmic reticulum. This second route may supplement this pathway. All membrane-localized enzymes are coloured dark green in the image. First, dihydroxyacetone phosphate (or glycerone phosphate) from glycolysis is used by the cytosolic enzyme glycerol-3-phosphate dehydrogenase [NAD(+)] to synthesize sn-glycerol 3-phosphate. Second, the mitochondrial outer membrane enzyme glycerol-3-phosphate acyltransferase esterifies an acyl-group to the sn-1 position of sn-glycerol 3-phosphate to form 1-acyl-sn-glycerol 3-phosphate (lysophosphatidic acid or LPA). Third, the enzyme 1-acyl-sn-glycerol-3-phosphate acyltransferase converts LPA into phosphatidic acid (PA or 1,2-diacyl-sn-glycerol 3-phosphate) by esterifying an acyl-group to the sn-2 position of the glycerol backbone. PA is then transferred to the inner mitochondrial membrane to continue cardiolipin synthesis. Fourth, magnesium-dependent phosphatidate cytidylyltransferase catalyzes the conversion of PA into CDP-diacylglycerol. Fifth, CDP-diacylglycerol--glycerol-3-phosphate 3-phosphatidyltransferase synthesizes phosphatidylglycerophosphate (PGP). Sixth, phosphatidylglycerophosphatase and protein-tyrosine phosphatase dephosphorylates PGP to form phosphatidylglycerol (PG). Last, cardiolipin synthase catalyzes the synthesis of cardiolipin by transferring a phosphatidyl group from a second CDP-diacylglycerol to PG. It requires a divalent metal cation cofactor.

Proteins
Glycerol-3-phosphate dehydrogenase [NAD(+)], cytoplasmic (GPD1, P21695); 1-Acyl-sn-glycerol-3-phosphate acyltransferase epsilon (AGPAT5, Q9NUQ2); Phosphatidate cytidylyltransferase 2 (CDS2, O95674); CDP-diacylglycerol--glycerol-3-phosphate 3-phosphatidyltransferase, mitochondrial (PGS1, Q32NB8); Phosphatidylglycerophosphatase and protein-tyrosine phosphatase 1 (PTPMT1, Q8WUK0); Cardiolipin synthase (CRLS1, Q9UJA2); Glycerol-3-phosphate acyltransferase

Genes in the diagram
GPAM

Metabolites
Anteisopentadecanoyl-CoA; Anteisotridecanoyl-CoA; CDP-DG(a-13:0/a-15:0); CDP-DG(i-17:0/a-13:0); Coenzyme A; Cytidine monophosphate; Cytidine triphosphate; Dihydroxyacetone phosphate; Glycerol 3-phosphate; Hydrogen Ion; LysoPA(a-13:0/0:0); NAD; NADH; PA(a-13:0/a-15:0); PG(16:0/16:0); PGP(a-13:0/a-15:0); Phosphate; Pyrophosphate; Water

Reactions among these elements
1. Dihydroxyacetone phosphate + NADH => Glycerol 3-phosphate + NAD; enzyme: Glycerol-3-phosphate dehydrogenase [NAD(+)], cytoplasmic (GPD1)
2. Anteisotridecanoyl-CoA + Glycerol 3-phosphate => Coenzyme A + LysoPA(a-13:0/0:0); enzyme: Glycerol-3-phosphate acyltransferase (GPAM)
3. LysoPA(a-13:0/0:0) + Anteisopentadecanoyl-CoA => PA(a-13:0/a-15:0) + Coenzyme A; enzyme: 1-Acyl-sn-glycerol-3-phosphate acyltransferase epsilon (AGPAT5)
4. Cytidine triphosphate + PA(a-13:0/a-15:0) => Pyrophosphate + CDP-DG(a-13:0/a-15:0); enzyme: Phosphatidate cytidylyltransferase 2 (CDS2)
5. CDP-DG(a-13:0/a-15:0) + Glycerol 3-phosphate => PGP(a-13:0/a-15:0) + Cytidine monophosphate; enzyme: CDP-diacylglycerol--glycerol-3-phosphate 3-phosphatidyltransferase, mitochondrial (PGS1)

References
PMID 16678169, PMID 21173190, PMID 22409430, PMID 16460752, PMID 24549054, PMID 7772607, PMID 14702039, PMID 17974005